filtered-Reactions.tbl (DriesClose/Validation-PaRMMoSaHN): pyrimidine deoxyribonucleotides de novo biosynthesis II
Organism: an organism or community that the file does not name
33 reactions and 5 genes.

reaction | equation | compartment | EC | gene rule | PMID
rxn00076_c0: NAD+ phosphohydrolase | H2O + NAD -> 2 H+ + AMP + Nicotinamide ribonucleotide | cytosol | 3.6.1.23, 3.6.1.9, 3.6.1.19 | OCPOBL_10975 or OCPOBL_10980 | -
rxn00107_c0: ATP:2'-deoxy-5-hydroxymethylcytidine-5'-diphosphate phosphotransferase | ATP + 2'-Deoxy-5-hydroxymethylcytidine-5'-diphosphate <-> ADP + 2'-Deoxy-5-hydroxymethylcytidine-5'-triphosphate | cytosol | 2.7.4.6 | OCPOBL_24870 | -
rxn00117_c0: ATP:UDP phosphotransferase | ATP + UDP <-> ADP + UTP | cytosol | 2.7.4.6 | OCPOBL_24870 | -
rxn00463_c0: Uridine triphosphate pyrophosphohydrolase | H2O + UTP -> 2 H+ + PPi + UMP | cytosol | 3.6.1.23, 3.6.1.9, 3.6.1.19 | OCPOBL_10975 or OCPOBL_10980 | -
rxn90016_c0: Anaerobic Uridine desoxribonucleotide-triphosphate reductase | H+ + Formate + UTP -> CO2 + H2O + dUTP | cytosol | 1.1.98.6 | OCPOBL_14595 | -
rxn01519_c0: dUTP nucleotidohydrolase | H2O + dUTP -> 2 H+ + PPi + dUMP | cytosol | 3.6.1.23, 3.6.1.9, 3.6.1.19 | OCPOBL_10975 or OCPOBL_10980 | -
rxn01520_c0: 5,10-Methylenetetrahydrofolate:dUMP C-methyltransferase | 5-10-Methylenetetrahydrofolate + dUMP -> dTMP + Dihydrofolate | cytosol | 2.1.1.45 | OCPOBL_25655 | -
rxn11007_c0: TMDSf | 5-10-Methylenetetrahydrofolate + dUMP + FMNH2 <-> H+ + FMN + Tetrahydrofolate + dTMP | cytosol | 2.1.1.45 | OCPOBL_25655 | -
rxn01678_c0: ATP:dUDP phosphotransferase | ATP + dUDP <-> ADP + dUTP | cytosol | 2.7.4.6 | OCPOBL_24870 | -
rxn00121_c0: FAD nucleotidohydrolase | H2O + FAD -> 2 H+ + AMP + FMN | cytosol | 3.6.1.23, 3.6.1.9, 3.6.1.19 | OCPOBL_10975 or OCPOBL_10980 | -
rxn00212_c0: UDP-glucose glucophosphohydrolase | H2O + UDP-glucose -> 2 H+ + UMP + Glucose-1-phosphate | cytosol | 3.6.1.23, 3.6.1.9, 3.6.1.19 | OCPOBL_10975 or OCPOBL_10980 | -
rxn00237_c0: ATP:GDP phosphotransferase | ATP + GDP <-> ADP + GTP | cytosol | 2.7.4.6 | OCPOBL_24870 | -
rxn00238_c0: ATP:nucleoside-diphosphate phosphotransferase | ATP + NDP <-> ADP + NTP | cytosol | 2.7.4.6 | OCPOBL_24870 | -
rxn00301_c0: GTP diphosphohydrolase (diphosphate-forming) | H2O + GTP -> 2 H+ + PPi + GMP | cytosol | 3.6.1.23, 3.6.1.9, 3.6.1.19 | OCPOBL_10975 or OCPOBL_10980 | -
rxn00359_c0: 3'-phosphoadenylyl-sulfate sulfohydrolase | H2O + 3-phosphoadenylylsulfate -> 2 H+ + Adenosine 3-5-bisphosphate + Sulfate | cytosol | 3.6.1.23, 3.6.1.9, 3.6.1.19 | OCPOBL_10975 or OCPOBL_10980 | -
rxn00409_c0: ATP:CDP phosphotransferase | ATP + CDP <-> ADP + CTP | cytosol | 2.7.4.6 | OCPOBL_24870 | -
rxn90014_c0: Anaerobic Cytosine desoxribonucleotide-triphosphate reductase | H+ + Formate + CTP -> CO2 + H2O + dCTP | cytosol | 1.1.98.6 | OCPOBL_14595 | -
rxn01673_c0: ATP:dCDP phosphotransferase | ATP + dCDP <-> ADP + dCTP | cytosol | 2.7.4.6 | OCPOBL_24870 | -
rxn00515_c0: ATP:IDP phosphotransferase | ATP + IDP <-> ADP + ITP | cytosol | 2.7.4.6 | OCPOBL_24870 | -
rxn00514_c0: Inosine 5'-triphosphate pyrophosphohydrolase | H2O + ITP -> 2 H+ + PPi + IMP | cytosol | 3.6.1.23, 3.6.1.9, 3.6.1.19 | OCPOBL_10975 or OCPOBL_10980 | -
rxn00839_c0: ATP:dADP phosphotransferase | ATP + dADP <-> ADP + dATP | cytosol | 2.7.4.6 | OCPOBL_24870 | -
rxn01353_c0: ATP:dGDP phosphotransferase | ATP + dGDP <-> ADP + dGTP | cytosol | 2.7.4.6 | OCPOBL_24870 | -
rxn01351_c0: 2'-Deoxyguanosine 5'-triphosphate diphosphohydrolase | H2O + dGTP -> 2 H+ + PPi + dGMP | cytosol | 3.6.1.23, 3.6.1.9, 3.6.1.19 | OCPOBL_10975 or OCPOBL_10980 | -
rxn01512_c0: ATP:dTDP phosphotransferase | ATP + dTDP <-> ADP + TTP | cytosol | 2.7.4.6 | OCPOBL_24870 | -
rxn01962_c0: XTP pyrophosphohydrolase | H2O + XTP -> 2 H+ + PPi + XMP | cytosol | 3.6.1.23, 3.6.1.9, 3.6.1.19 | OCPOBL_10975 or OCPOBL_10980 | -
rxn02154_c0: Deamino-NAD+ nucleotidohydrolase | H2O + Deamido-NAD -> 2 H+ + AMP + Nicotinate ribonucleotide | cytosol | 3.6.1.23, 3.6.1.9, 3.6.1.19 | OCPOBL_10975 or OCPOBL_10980 | -
rxn02176_c0: Dephospho-CoA nucleotidohydrolase | H2O + Dephospho-CoA -> 2 H+ + AMP + Phosphopantetheine | cytosol | 3.6.1.23, 3.6.1.9, 3.6.1.19 | OCPOBL_10975 or OCPOBL_10980 | -
rxn02517_c0: ATP:dIDP phosphotransferase | ATP + dIDP <-> ADP + dITP | cytosol | 2.7.4.6 | OCPOBL_24870 | -
rxn02518_c0: 2'-Deoxyinosine-5'-triphosphate pyrophosphohydrolase | H2O + dITP -> 2 H+ + PPi + dIMP | cytosol | 3.6.1.23, 3.6.1.9, 3.6.1.19 | OCPOBL_10975 or OCPOBL_10980 | -
rxn05763_c0: Dinucleotide nucleotidohydrolase | H2O + Dinucleotide -> 2 Mononucleotide | cytosol | 3.6.1.23, 3.6.1.9, 3.6.1.19 | OCPOBL_10975 or OCPOBL_10980 | -
rxn11771_c0: inosine triphosphate pyrophosphatase | H2O + 6-Thioinosine-5'-triphosphate -> H+ + PPi + 6-Thioinosine 5'-monophosphate | cytosol | 3.6.1.23, 3.6.1.9, 3.6.1.19 | OCPOBL_10975 or OCPOBL_10980 | -
rxn90013_c0: Anaerobic Adenosine desoxribonucleotide-triphosphate reductase | H+ + ATP + Formate -> CO2 + H2O + dATP | cytosol | 1.1.98.6 | OCPOBL_14595 | -
rxn90015_c0: Anaerobic Guanine desoxribonucleotide-triphosphate reductase | H+ + Formate + GTP -> CO2 + H2O + dGTP | cytosol | 1.1.98.6 | OCPOBL_14595 | -

Genes: OCPOBL_10975, OCPOBL_10980, OCPOBL_24870, OCPOBL_25655, OCPOBL_14595